A KEGG organism pathway
Organism: Haemophilus influenzae Rd KW20 (serotype d) (Prokaryotes > Bacteria > other Gammaproteobacteria > Haemophilus)
Derived from the reference map by orthology, which does not show that the pathway is active here.

[Reactions]
* L-Aspartate => L-Asparagine. ATP + L-Aspartate + Ammonia <=> AMP + Diphosphate + L-Asparagine (R00483, EC 6.3.1.1). Catalysed by aspartate--ammonia ligase: HI_0564.
* L-Asparagine => L-Aspartate. L-Asparagine + H2O <=> L-Aspartate + Ammonia (R00485, EC 3.5.1.1). Catalysed by L-asparaginase: HI_0745.
* Glycine <=> L-Serine. 5,10-Methylenetetrahydrofolate + Glycine + H2O <=> Tetrahydrofolate + L-Serine (R00945, EC 2.1.2.1). Catalysed by glycine hydroxymethyltransferase: HI_0889.

This pathway is Cyanoamino acid metabolism - Haemophilus influenzae Rd KW20 (serotype d).
KEGG pathway hin00460
Class: Metabolism > Metabolism of other amino acids
